Transport, extracellular in Homo sapiens (part 3 of 11)
Subsystem of 121114_Recon2betaRecon (opencobra/cobratoolbox), a genome-scale metabolic model of Homo sapiens. It holds 1550 reactions and 270 genes.

- Bicarbonate [cytosol] + acetylcholine [extracellular space] + Reduced glutathione [cytosol] ⇌ Bicarbonate [extracellular space] + acetylcholine [cytosol] + glutathionate(1-) [extracellular space]. Resistance-Nodulation-Cell Division (RND) TCDB:2.A.60.1.14, no gene assigned. PMID 14579113.
- H2O [cytosol] + ATP(4-) [cytosol] + acetylcholine [cytosol] → ADP [cytosol] + proton [cytosol] + hydrogenphosphate [cytosol] + acetylcholine [extracellular space]. Acetylcholine secretion via secretory vesicle (ATP driven), encoded by SLC18A3. PMID 12827358, 15383652. SAB This reaction represents the ATP driven secretion of ach from the cell.  It leaves out the vesicle because that is not a compartment.  ATP:H ratio is assumed as 1:3 for vacuolar ATPase and substrate:h ratio is 1:2.  This gives a 3:2 ratio for substrate:ATP
- acetylcholine [extracellular space] ⇌ acetylcholine [cytosol]. Major Facilitator(MFS) TCDB:2.A.1.19.1, no gene assigned. PMID 12883891.
- Bicarbonate [extracellular space] + acetylcholine [cytosol] + S-glutathionyl-2-4-dinitrobenzene [extracellular space] ⇌ Bicarbonate [cytosol] + acetylcholine [extracellular space] + S-glutathionyl-2-4-dinitrobenzene [cytosol]. Resistance-Nodulation-Cell Division (RND) TCDB:2.A.60.1.14, no gene assigned. PMID 14579113.
- H2O [cytosol] + ATP(4-) [cytosol] + S-glutathionyl-2-4-dinitrobenzene [cytosol] → ADP [cytosol] + 2 proton [cytosol] + hydrogenphosphate [cytosol] + S-glutathionyl-2-4-dinitrobenzene [extracellular space]. ATP-binding Cassette (ABC) TCDB:3.A.1.208.15, no gene assigned. PMID 16858612.
- Bicarbonate [cytosol] + leukotriene A4(1-) [extracellular space] + S-glutathionyl-2-4-dinitrobenzene [cytosol] ⇌ Bicarbonate [extracellular space] + leukotriene A4(1-) [cytosol] + S-glutathionyl-2-4-dinitrobenzene [extracellular space]. Resistance-Nodulation-Cell Division (RND) TCDB:2.A.60.1.5, no gene assigned. PMID 11076396, 14579113.
- Bicarbonate [cytosol] + leukotriene B4(1-) [extracellular space] + S-glutathionyl-2-4-dinitrobenzene [cytosol] ⇌ Bicarbonate [extracellular space] + leukotriene B4(1-) [cytosol] + S-glutathionyl-2-4-dinitrobenzene [extracellular space]. Resistance-Nodulation-Cell Division (RND) TCDB:2.A.60.1.5, no gene assigned. PMID 11076396, 14579113.
- Bicarbonate [cytosol] + leukotriene E4(1-) [extracellular space] + S-glutathionyl-2-4-dinitrobenzene [cytosol] ⇌ Bicarbonate [extracellular space] + leukotriene E4(1-) [cytosol] + S-glutathionyl-2-4-dinitrobenzene [extracellular space]. Resistance-Nodulation-Cell Division (RND) TCDB:2.A.60.1.5, no gene assigned. PMID 11076396, 14579113.
- Bicarbonate [cytosol] + leukotriene F4 [extracellular space] + S-glutathionyl-2-4-dinitrobenzene [cytosol] ⇌ Bicarbonate [extracellular space] + leukotriene F4 [cytosol] + S-glutathionyl-2-4-dinitrobenzene [extracellular space]. Resistance-Nodulation-Cell Division (RND) TCDB:2.A.60.1.5, no gene assigned. PMID 11076396, 14579113.
- Bicarbonate [cytosol] + mono(glucosyluronic acid)bilirubin(2-) [extracellular space] + S-glutathionyl-2-4-dinitrobenzene [cytosol] ⇌ Bicarbonate [extracellular space] + mono(glucosyluronic acid)bilirubin(2-) [cytosol] + S-glutathionyl-2-4-dinitrobenzene [extracellular space]. Resistance-Nodulation-Cell Division (RND) TCDB:2.A.60.1.5, no gene assigned. PMID 11076396, 14579113.
- Bicarbonate [cytosol] + S-glutathionyl-2-4-dinitrobenzene [cytosol] + prostaglandin A1(1-) [extracellular space] ⇌ Bicarbonate [extracellular space] + S-glutathionyl-2-4-dinitrobenzene [extracellular space] + prostaglandin A1(1-) [cytosol]. Resistance-Nodulation-Cell Division (RND) TCDB:2.A.60.1.5, no gene assigned. PMID 11076396, 14579113.
- Bicarbonate [cytosol] + S-glutathionyl-2-4-dinitrobenzene [cytosol] + prostaglandin-a2 [extracellular space] ⇌ Bicarbonate [extracellular space] + S-glutathionyl-2-4-dinitrobenzene [extracellular space] + prostaglandin-a2 [cytosol]. Resistance-Nodulation-Cell Division (RND) TCDB:2.A.60.1.5, no gene assigned. PMID 11076396, 14579113.
- Bicarbonate [cytosol] + S-glutathionyl-2-4-dinitrobenzene [cytosol] + prostaglandin-b1 [extracellular space] ⇌ Bicarbonate [extracellular space] + S-glutathionyl-2-4-dinitrobenzene [extracellular space] + prostaglandin-b1 [cytosol]. Resistance-Nodulation-Cell Division (RND) TCDB:2.A.60.1.5, no gene assigned. PMID 11076396, 14579113.
- Bicarbonate [cytosol] + S-glutathionyl-2-4-dinitrobenzene [cytosol] + prostaglandin-b2 [extracellular space] ⇌ Bicarbonate [extracellular space] + S-glutathionyl-2-4-dinitrobenzene [extracellular space] + prostaglandin-b2 [cytosol]. Resistance-Nodulation-Cell Division (RND) TCDB:2.A.60.1.5, no gene assigned. PMID 11076396, 14579113.
- Bicarbonate [cytosol] + S-glutathionyl-2-4-dinitrobenzene [cytosol] + prostaglandin C1(1-) [extracellular space] ⇌ Bicarbonate [extracellular space] + S-glutathionyl-2-4-dinitrobenzene [extracellular space] + prostaglandin C1(1-) [cytosol]. Resistance-Nodulation-Cell Division (RND) TCDB:2.A.60.1.5, no gene assigned. PMID 11076396, 14579113.
- Bicarbonate [cytosol] + S-glutathionyl-2-4-dinitrobenzene [cytosol] + prostaglandin-c2 [extracellular space] ⇌ Bicarbonate [extracellular space] + S-glutathionyl-2-4-dinitrobenzene [extracellular space] + prostaglandin-c2 [cytosol]. Resistance-Nodulation-Cell Division (RND) TCDB:2.A.60.1.5, no gene assigned. PMID 11076396, 14579113.
- Bicarbonate [cytosol] + S-glutathionyl-2-4-dinitrobenzene [cytosol] + prostaglandin-d1 [extracellular space] ⇌ Bicarbonate [extracellular space] + S-glutathionyl-2-4-dinitrobenzene [extracellular space] + prostaglandin-d1 [cytosol]. Resistance-Nodulation-Cell Division (RND) TCDB:2.A.60.1.5, no gene assigned. PMID 11076396, 14579113.
- Bicarbonate [cytosol] + prostaglandin D2(1-) [extracellular space] + S-glutathionyl-2-4-dinitrobenzene [cytosol] ⇌ Bicarbonate [extracellular space] + prostaglandin D2(1-) [cytosol] + S-glutathionyl-2-4-dinitrobenzene [extracellular space]. Resistance-Nodulation-Cell Division (RND) TCDB:2.A.60.1.5, no gene assigned. PMID 11076396, 14579113.
- Bicarbonate [cytosol] + S-glutathionyl-2-4-dinitrobenzene [cytosol] + prostaglandin-d3 [extracellular space] ⇌ Bicarbonate [extracellular space] + S-glutathionyl-2-4-dinitrobenzene [extracellular space] + prostaglandin-d3 [cytosol]. Resistance-Nodulation-Cell Division (RND) TCDB:2.A.60.1.5, no gene assigned. PMID 11076396, 14579113.
- Bicarbonate [cytosol] + prostaglandin E1(1-) [extracellular space] + S-glutathionyl-2-4-dinitrobenzene [cytosol] ⇌ Bicarbonate [extracellular space] + prostaglandin E1(1-) [cytosol] + S-glutathionyl-2-4-dinitrobenzene [extracellular space]. Resistance-Nodulation-Cell Division (RND) TCDB:2.A.60.1.5, no gene assigned. PMID 11076396, 14579113.
- Bicarbonate [cytosol] + S-glutathionyl-2-4-dinitrobenzene [cytosol] + prostaglandin-e3 [extracellular space] ⇌ Bicarbonate [extracellular space] + S-glutathionyl-2-4-dinitrobenzene [extracellular space] + prostaglandin-e3 [cytosol]. Resistance-Nodulation-Cell Division (RND) TCDB:2.A.60.1.5, no gene assigned. PMID 11076396, 14579113.
- Bicarbonate [cytosol] + S-glutathionyl-2-4-dinitrobenzene [cytosol] + prostaglandin-f1alpha [extracellular space] ⇌ Bicarbonate [extracellular space] + S-glutathionyl-2-4-dinitrobenzene [extracellular space] + prostaglandin-f1alpha [cytosol]. Resistance-Nodulation-Cell Division (RND) TCDB:2.A.60.1.5, no gene assigned. PMID 11076396, 14579113.
- Bicarbonate [cytosol] + prostaglandin F2alpha(1-) [extracellular space] + S-glutathionyl-2-4-dinitrobenzene [cytosol] ⇌ Bicarbonate [extracellular space] + prostaglandin F2alpha(1-) [cytosol] + S-glutathionyl-2-4-dinitrobenzene [extracellular space]. Resistance-Nodulation-Cell Division (RND) TCDB:2.A.60.1.5, no gene assigned. PMID 11076396, 14579113.
- Bicarbonate [cytosol] + S-glutathionyl-2-4-dinitrobenzene [cytosol] + prostaglandin-f2beta [extracellular space] ⇌ Bicarbonate [extracellular space] + S-glutathionyl-2-4-dinitrobenzene [extracellular space] + prostaglandin-f2beta [cytosol]. Resistance-Nodulation-Cell Division (RND) TCDB:2.A.60.1.5, no gene assigned. PMID 11076396, 14579113.
- Bicarbonate [cytosol] + S-glutathionyl-2-4-dinitrobenzene [cytosol] + prostaglandin-g2 [extracellular space] ⇌ Bicarbonate [extracellular space] + S-glutathionyl-2-4-dinitrobenzene [extracellular space] + prostaglandin-g2 [cytosol]. Resistance-Nodulation-Cell Division (RND) TCDB:2.A.60.1.5, no gene assigned. PMID 11076396, 14579113.
- Bicarbonate [cytosol] + prostaglandin H2(1-) [extracellular space] + S-glutathionyl-2-4-dinitrobenzene [cytosol] ⇌ Bicarbonate [extracellular space] + prostaglandin H2(1-) [cytosol] + S-glutathionyl-2-4-dinitrobenzene [extracellular space]. Resistance-Nodulation-Cell Division (RND) TCDB:2.A.60.1.5, no gene assigned. PMID 11076396, 14579113.
- Bicarbonate [cytosol] + prostaglandin I2(1-) [extracellular space] + S-glutathionyl-2-4-dinitrobenzene [cytosol] ⇌ Bicarbonate [extracellular space] + prostaglandin I2(1-) [cytosol] + S-glutathionyl-2-4-dinitrobenzene [extracellular space]. Resistance-Nodulation-Cell Division (RND) TCDB:2.A.60.1.5, no gene assigned. PMID 11076396, 14579113.
- Bicarbonate [extracellular space] + histamium [cytosol] + S-glutathionyl-2-4-dinitrobenzene [extracellular space] ⇌ Bicarbonate [cytosol] + histamium [extracellular space] + S-glutathionyl-2-4-dinitrobenzene [cytosol]. Resistance-Nodulation-Cell Division (RND) TCDB:2.A.60.1.14, no gene assigned. PMID 14579113.
- Bicarbonate [extracellular space] + Norepinephrine [cytosol] + S-glutathionyl-2-4-dinitrobenzene [extracellular space] ⇌ Bicarbonate [cytosol] + Norepinephrine [extracellular space] + S-glutathionyl-2-4-dinitrobenzene [cytosol]. Resistance-Nodulation-Cell Division (RND) TCDB:2.A.60.1.14, no gene assigned. PMID 14579113.
- Bicarbonate [extracellular space] + serotonin(1+) [cytosol] + S-glutathionyl-2-4-dinitrobenzene [extracellular space] ⇌ Bicarbonate [cytosol] + serotonin(1+) [extracellular space] + S-glutathionyl-2-4-dinitrobenzene [cytosol]. Resistance-Nodulation-Cell Division (RND) TCDB:2.A.60.1.14, no gene assigned. PMID 14579113.
- Bicarbonate [extracellular space] + dopaminium(1+) [cytosol] + S-glutathionyl-2-4-dinitrobenzene [extracellular space] ⇌ Bicarbonate [cytosol] + dopaminium(1+) [extracellular space] + S-glutathionyl-2-4-dinitrobenzene [cytosol]. Resistance-Nodulation-Cell Division (RND) TCDB:2.A.60.1.14, no gene assigned. PMID 14579113.
- Bicarbonate [cytosol] + mono(glucosyluronic acid)bilirubin(2-) [extracellular space] ⇌ Bicarbonate [extracellular space] + mono(glucosyluronic acid)bilirubin(2-) [cytosol]. bilirubin monoglucuronide transport via bicarbonate countertransport, encoded by (SLCO1B1) or (SLCO1B3). PMID 10358072, 12507753, 9334206.
- H2O [cytosol] + ATP(4-) [cytosol] + mono(glucosyluronic acid)bilirubin(2-) [cytosol] ⇌ ADP [cytosol] + proton [cytosol] + hydrogenphosphate [cytosol] + mono(glucosyluronic acid)bilirubin(2-) [extracellular space]. bilirubin monoglucuronide transport MDR, encoded by ABCC1.
- Bicarbonate [cytosol] + mono(glucosyluronic acid)bilirubin(2-) [extracellular space] + Reduced glutathione [cytosol] ⇌ Bicarbonate [extracellular space] + mono(glucosyluronic acid)bilirubin(2-) [cytosol] + glutathionate(1-) [extracellular space]. Resistance-Nodulation-Cell Division (RND) TCDB:2.A.60.1.5, encoded by SLC16A1. PMID 11076394, 11076396, 14579113.
- mono(glucosyluronic acid)bilirubin(2-) [extracellular space] ⇌ mono(glucosyluronic acid)bilirubin(2-) [cytosol]. Organic anion transporter 5 Utilized transport, no gene assigned. PMID 11023036, 12739169, 12856180, 12883891, 1554704, 18021224, 4553030, 793184, 8725559, 8781017.
- Bicarbonate [cytosol] + Reduced glutathione [cytosol] + glycocholate [extracellular space] ⇌ Bicarbonate [extracellular space] + glutathionate(1-) [extracellular space] + glycocholate [cytosol]. Resistance-Nodulation-Cell Division (RND) TCDB:2.A.60.1.14, encoded by SLC7A9. PMID 11076394, 11076396, 14579113.
- Bicarbonate [cytosol] + glycocholate [extracellular space] ⇌ Bicarbonate [extracellular space] + glycocholate [cytosol]. glycocholate transport via bicarbonate countertransport, encoded by (SLCO1A2) or (SLCO1B3) or (SLCO1B1). PMID 12507753, 9007731, 9334206.
- H2O [cytosol] + ATP(4-) [cytosol] + glycocholate [cytosol] → ADP [cytosol] + proton [cytosol] + hydrogenphosphate [cytosol] + glycocholate [extracellular space]. ABC bile acid transporter, encoded by (ABCC3) or (ABCB11) or (ABCC3) or (ABCC3). PMID 9738950, 9806540, 9813153. for bile acid secretion into bile NJ
- 2 Sodium [extracellular space] + glycocholate [extracellular space] → 2 Sodium [cytosol] + glycocholate [cytosol]. glycocholate transport via sodium cotransport, encoded by (SLC10A1) or (SLC10A2). PMID 12851823, 7592981, 8132774, 9109432. electrogenic uptake NJ
- glycocholate [extracellular space] ⇌ glycocholate [cytosol]. bile acid intracellular transport, no gene assigned. unknown mechanism, however bile acids need to be secreted out of the cell NJ
- glycocholate [extracellular space] + Lepidimoide [extracellular space] ⇌ glycocholate [cytosol] + Lepidimoide [cytosol]. Na(+)/bile acid cotransporter Active transport, no gene assigned. PMID 15975683.
- glycochenodeoxycholate [extracellular space] + Lepidimoide [extracellular space] ⇌ glycochenodeoxycholate [cytosol] + Lepidimoide [cytosol]. Active transport, no gene assigned. PMID 14716480, 15209530, 15297262, 1599411, 17416343, 9068608.
- glycochenodeoxycholate [extracellular space] ⇌ glycochenodeoxycholate [cytosol]. bile acid intracellular transport, no gene assigned. unknown mechanism, however bile acids need to be secreted out of the cell NJ
- H2O [cytosol] + ATP(4-) [cytosol] + glycochenodeoxycholate [cytosol] → ADP [cytosol] + proton [cytosol] + hydrogenphosphate [cytosol] + glycochenodeoxycholate [extracellular space]. ATP-binding Cassette (ABC) TCDB:3.A.1.201.2, no gene assigned. PMID 14716480, 15209530, 15297262, 1599411, 17416343, 9068608.
- 2 Sodium [extracellular space] + glycochenodeoxycholate [extracellular space] → 2 Sodium [cytosol] + glycochenodeoxycholate [cytosol]. Glycoside-Pentoside-Hexuronide (GPH):Cation Symporter TCDB:2.A.28.1.1, no gene assigned. PMID 11076396, 11819755, 17404808, 6384004.
- Sodium [extracellular space] + glycocholate [extracellular space] → Sodium [cytosol] + glycocholate [cytosol]. Glycoside-Pentoside-Hexuronide (GPH):Cation Symporter TCDB:2.A.28.1.1, no gene assigned. PMID 15297262.
- Bicarbonate [cytosol] + bilirubin(2-) [extracellular space] ⇌ Bicarbonate [extracellular space] + bilirubin(2-) [cytosol]. bilirubin transport via bicarbonate countertransport, encoded by SLCO1B1. PMID 10358072, 12507753, 9334206.
- Bicarbonate [cytosol] + bilirubin(2-) [extracellular space] + Reduced glutathione [cytosol] ⇌ Bicarbonate [extracellular space] + bilirubin(2-) [cytosol] + glutathionate(1-) [extracellular space]. Resistance-Nodulation-Cell Division (RND) TCDB:2.A.60.1.14, encoded by SLC16A1. PMID 11076394, 11076396, 14579113.
- Bicarbonate [cytosol] + Reduced glutathione [cytosol] + taurocholic acid [extracellular space] ⇌ Bicarbonate [extracellular space] + glutathionate(1-) [extracellular space] + taurocholic acid [cytosol]. Resistance-Nodulation-Cell Division (RND) TCDB:2.A.60.1.14, encoded by SLC7A9. PMID 11076394, 11076396, 14579113.
- Bicarbonate [cytosol] + Reduced glutathione [cytosol] + taurochenodeoxycholate [extracellular space] ⇌ Bicarbonate [extracellular space] + glutathionate(1-) [extracellular space] + taurochenodeoxycholate [cytosol]. Resistance-Nodulation-Cell Division (RND) TCDB:2.A.60.1.14, encoded by SLC7A9. PMID 11076394, 11076396, 14579113.
- Bicarbonate [cytosol] + Reduced glutathione [cytosol] + L-thyroxine [extracellular space] ⇌ Bicarbonate [extracellular space] + glutathionate(1-) [extracellular space] + L-thyroxine [cytosol]. Resistance-Nodulation-Cell Division (RND) TCDB:2.A.60.1.14, encoded by SLC16A1. PMID 11076394, 11076396, 14579113.
- Bicarbonate [cytosol] + Reduced glutathione [cytosol] + 3,3',5-triiodo-L-thyronine [extracellular space] ⇌ Bicarbonate [extracellular space] + glutathionate(1-) [extracellular space] + 3,3',5-triiodo-L-thyronine [cytosol]. Resistance-Nodulation-Cell Division (RND) TCDB:2.A.60.1.14, encoded by SLC16A1. PMID 11076394, 11076396, 14579113.
- Bicarbonate [cytosol] + Reduced glutathione [cytosol] + prostaglandin E2(1-) [extracellular space] ⇌ Bicarbonate [extracellular space] + prostaglandin E2(1-) [cytosol] + glutathionate(1-) [extracellular space]. Resistance-Nodulation-Cell Division (RND) TCDB:2.A.60.1.14, encoded by SLC16A1. PMID 11076394, 11076396, 14579113.
- Bicarbonate [cytosol] + Reduced glutathione [cytosol] + leukotriene C4(2-) [extracellular space] ⇌ Bicarbonate [extracellular space] + glutathionate(1-) [extracellular space] + leukotriene C4(2-) [cytosol]. Resistance-Nodulation-Cell Division (RND) TCDB:2.A.60.1.5, encoded by SLC16A1. PMID 11076394, 11076396, 14579113.
- Bicarbonate [cytosol] + Reduced glutathione [cytosol] + leukotriene E4(1-) [extracellular space] ⇌ Bicarbonate [extracellular space] + glutathionate(1-) [extracellular space] + leukotriene E4(1-) [cytosol]. Resistance-Nodulation-Cell Division (RND) TCDB:2.A.60.1.5, encoded by SLC16A1. PMID 11076394, 11076396, 14579113.
- Bicarbonate [cytosol] + Reduced glutathione [cytosol] + histamium [extracellular space] ⇌ Bicarbonate [extracellular space] + glutathionate(1-) [extracellular space] + histamium [cytosol]. Resistance-Nodulation-Cell Division (RND) TCDB:2.A.60.1.14, no gene assigned. PMID 14579113.
- Bicarbonate [cytosol] + Reduced glutathione [cytosol] + Norepinephrine [extracellular space] ⇌ Bicarbonate [extracellular space] + Norepinephrine [cytosol] + glutathionate(1-) [extracellular space]. Resistance-Nodulation-Cell Division (RND) TCDB:2.A.60.1.14, no gene assigned. PMID 14579113.
- Bicarbonate [cytosol] + Reduced glutathione [cytosol] + serotonin(1+) [extracellular space] ⇌ Bicarbonate [extracellular space] + serotonin(1+) [cytosol] + glutathionate(1-) [extracellular space]. Resistance-Nodulation-Cell Division (RND) TCDB:2.A.60.1.14, no gene assigned. PMID 14579113.
- Bicarbonate [cytosol] + arachidonate [extracellular space] + Reduced glutathione [cytosol] ⇌ Bicarbonate [extracellular space] + arachidonate [cytosol] + glutathionate(1-) [extracellular space]. Resistance-Nodulation-Cell Division (RND) TCDB:2.A.60.1.2, no gene assigned. PMID 11076394, 11076396, 14579113.
- arachidonate [extracellular space] ⇌ arachidonate [cytosol]. fatty acid transport via diffusion, no gene assigned. PMID 11788354, 12864740.
- Sodium [cytosol] + arachidonate [cytosol] ⇌ Sodium [extracellular space] + arachidonate [extracellular space]. fatty acid electroneutral transport, encoded by SLC27A5. PMID 10479480, 12856180, 15522816. electroneutral transport NJ
- H2O [cytosol] + ATP(4-) [cytosol] + arachidonate [cytosol] → ADP [cytosol] + proton [cytosol] + hydrogenphosphate [cytosol] + arachidonate [extracellular space]. ATP-binding Cassette (ABC) TCDB:3.A.1.211.1, no gene assigned. PMID 16858612.
- Bicarbonate [cytosol] + Reduced glutathione [cytosol] + Leukotriene D4 [extracellular space] ⇌ Bicarbonate [extracellular space] + glutathionate(1-) [extracellular space] + Leukotriene D4 [cytosol]. Resistance-Nodulation-Cell Division (RND) TCDB:2.A.60.1.2, no gene assigned. PMID 11076394, 11076396, 14579113.
- Bicarbonate [cytosol] + Reduced glutathione [cytosol] + leukotriene A4(1-) [extracellular space] ⇌ Bicarbonate [extracellular space] + leukotriene A4(1-) [cytosol] + glutathionate(1-) [extracellular space]. Resistance-Nodulation-Cell Division (RND) TCDB:2.A.60.1.2, no gene assigned. PMID 11076394, 11076396, 14579113.
- Bicarbonate [cytosol] + Reduced glutathione [cytosol] + leukotriene B4(1-) [extracellular space] ⇌ Bicarbonate [extracellular space] + glutathionate(1-) [extracellular space] + leukotriene B4(1-) [cytosol]. Resistance-Nodulation-Cell Division (RND) TCDB:2.A.60.1.2, no gene assigned. PMID 11076394, 11076396, 14579113.
- Bicarbonate [cytosol] + Reduced glutathione [cytosol] + leukotriene F4 [extracellular space] ⇌ Bicarbonate [extracellular space] + glutathionate(1-) [extracellular space] + leukotriene F4 [cytosol]. Resistance-Nodulation-Cell Division (RND) TCDB:2.A.60.1.2, no gene assigned. PMID 11076394, 11076396, 14579113.
- Bicarbonate [cytosol] + Reduced glutathione [cytosol] + prostaglandin A1(1-) [extracellular space] ⇌ Bicarbonate [extracellular space] + glutathionate(1-) [extracellular space] + prostaglandin A1(1-) [cytosol]. Resistance-Nodulation-Cell Division (RND) TCDB:2.A.60.1.2, no gene assigned. PMID 11076394, 11076396, 14579113.
- prostaglandin A1(1-) [extracellular space] ⇌ prostaglandin A1(1-) [cytosol]. Organic anion transporter 5 Utilized transport, no gene assigned. PMID 11023036, 12739169, 12856180, 12883891, 1554704, 18021224, 4553030, 793184, 8725559, 8781017.
- Bicarbonate [cytosol] + Reduced glutathione [cytosol] + prostaglandin-a2 [extracellular space] ⇌ Bicarbonate [extracellular space] + glutathionate(1-) [extracellular space] + prostaglandin-a2 [cytosol]. Resistance-Nodulation-Cell Division (RND) TCDB:2.A.60.1.2, no gene assigned. PMID 11076394, 11076396, 14579113.
- prostaglandin-a2 [extracellular space] ⇌ prostaglandin-a2 [cytosol]. Organic anion transporter 5 Utilized transport, no gene assigned. PMID 11023036, 12739169, 12856180, 12883891, 1554704, 18021224, 4553030, 793184, 8725559, 8781017.
- Bicarbonate [cytosol] + Reduced glutathione [cytosol] + prostaglandin-b1 [extracellular space] ⇌ Bicarbonate [extracellular space] + glutathionate(1-) [extracellular space] + prostaglandin-b1 [cytosol]. Resistance-Nodulation-Cell Division (RND) TCDB:2.A.60.1.2, no gene assigned. PMID 11076394, 11076396, 14579113.
- prostaglandin-b1 [extracellular space] ⇌ prostaglandin-b1 [cytosol]. Organic anion transporter 5 Utilized transport, no gene assigned. PMID 11023036, 12739169, 12856180, 12883891, 1554704, 18021224, 4553030, 793184, 8725559, 8781017.
- Bicarbonate [cytosol] + Reduced glutathione [cytosol] + prostaglandin-b2 [extracellular space] ⇌ Bicarbonate [extracellular space] + glutathionate(1-) [extracellular space] + prostaglandin-b2 [cytosol]. Resistance-Nodulation-Cell Division (RND) TCDB:2.A.60.1.2, no gene assigned. PMID 11076394, 11076396, 14579113.
- prostaglandin-b2 [extracellular space] ⇌ prostaglandin-b2 [cytosol]. Organic anion transporter 5 Utilized transport, no gene assigned. PMID 11023036, 12739169, 12856180, 12883891, 1554704, 18021224, 4553030, 793184, 8725559, 8781017.
- Bicarbonate [cytosol] + Reduced glutathione [cytosol] + prostaglandin C1(1-) [extracellular space] ⇌ Bicarbonate [extracellular space] + glutathionate(1-) [extracellular space] + prostaglandin C1(1-) [cytosol]. Resistance-Nodulation-Cell Division (RND) TCDB:2.A.60.1.2, no gene assigned. PMID 11076394, 11076396, 14579113.
- prostaglandin C1(1-) [extracellular space] ⇌ prostaglandin C1(1-) [cytosol]. Organic anion transporter 5 Utilized transport, no gene assigned. PMID 11023036, 12739169, 12856180, 12883891, 1554704, 18021224, 4553030, 793184, 8725559, 8781017.
- Bicarbonate [cytosol] + Reduced glutathione [cytosol] + prostaglandin-c2 [extracellular space] ⇌ Bicarbonate [extracellular space] + glutathionate(1-) [extracellular space] + prostaglandin-c2 [cytosol]. Resistance-Nodulation-Cell Division (RND) TCDB:2.A.60.1.2, no gene assigned. PMID 11076394, 11076396, 14579113.
- prostaglandin-c2 [extracellular space] ⇌ prostaglandin-c2 [cytosol]. Organic anion transporter 5 Utilized transport, no gene assigned. PMID 11023036, 12739169, 12856180, 12883891, 1554704, 18021224, 4553030, 793184, 8725559, 8781017.
- Bicarbonate [cytosol] + Reduced glutathione [cytosol] + prostaglandin-d1 [extracellular space] ⇌ Bicarbonate [extracellular space] + glutathionate(1-) [extracellular space] + prostaglandin-d1 [cytosol]. Resistance-Nodulation-Cell Division (RND) TCDB:2.A.60.1.2, no gene assigned. PMID 11076394, 11076396, 14579113.
- prostaglandin-d1 [extracellular space] ⇌ prostaglandin-d1 [cytosol]. Organic anion transporter 5 Utilized transport, no gene assigned. PMID 11023036, 12739169, 12856180, 12883891, 1554704, 18021224, 4553030, 793184, 8725559, 8781017.
- Bicarbonate [cytosol] + Reduced glutathione [cytosol] + prostaglandin D2(1-) [extracellular space] ⇌ Bicarbonate [extracellular space] + glutathionate(1-) [extracellular space] + prostaglandin D2(1-) [cytosol]. Resistance-Nodulation-Cell Division (RND) TCDB:2.A.60.1.2, no gene assigned. PMID 11076394, 11076396, 14579113.
- Bicarbonate [cytosol] + Reduced glutathione [cytosol] + prostaglandin-d3 [extracellular space] ⇌ Bicarbonate [extracellular space] + glutathionate(1-) [extracellular space] + prostaglandin-d3 [cytosol]. Resistance-Nodulation-Cell Division (RND) TCDB:2.A.60.1.2, no gene assigned. PMID 11076394, 11076396, 14579113.
- prostaglandin-d3 [extracellular space] ⇌ prostaglandin-d3 [cytosol]. Organic anion transporter 5 Utilized transport, no gene assigned. PMID 11023036, 12739169, 12856180, 12883891, 1554704, 18021224, 4553030, 793184, 8725559, 8781017.
- Bicarbonate [cytosol] + Reduced glutathione [cytosol] + prostaglandin E1(1-) [extracellular space] ⇌ Bicarbonate [extracellular space] + prostaglandin E1(1-) [cytosol] + glutathionate(1-) [extracellular space]. Resistance-Nodulation-Cell Division (RND) TCDB:2.A.60.1.2, no gene assigned. PMID 11076394, 11076396, 14579113.
- Bicarbonate [cytosol] + Reduced glutathione [cytosol] + prostaglandin-e3 [extracellular space] ⇌ Bicarbonate [extracellular space] + glutathionate(1-) [extracellular space] + prostaglandin-e3 [cytosol]. Resistance-Nodulation-Cell Division (RND) TCDB:2.A.60.1.2, no gene assigned. PMID 11076394, 11076396, 14579113.
- prostaglandin-e3 [extracellular space] ⇌ prostaglandin-e3 [cytosol]. Organic anion transporter 5 Utilized transport, no gene assigned. PMID 11023036, 12739169, 12856180, 12883891, 1554704, 18021224, 4553030, 793184, 8725559, 8781017.
- Bicarbonate [cytosol] + Reduced glutathione [cytosol] + prostaglandin-f1alpha [extracellular space] ⇌ Bicarbonate [extracellular space] + glutathionate(1-) [extracellular space] + prostaglandin-f1alpha [cytosol]. Resistance-Nodulation-Cell Division (RND) TCDB:2.A.60.1.2, no gene assigned. PMID 11076394, 11076396, 14579113.
- prostaglandin-f1alpha [extracellular space] ⇌ prostaglandin-f1alpha [cytosol]. Organic anion transporter 5 Utilized transport, no gene assigned. PMID 11023036, 12739169, 12856180, 12883891, 1554704, 18021224, 4553030, 793184, 8725559, 8781017.
- Bicarbonate [cytosol] + Reduced glutathione [cytosol] + prostaglandin F2alpha(1-) [extracellular space] ⇌ Bicarbonate [extracellular space] + prostaglandin F2alpha(1-) [cytosol] + glutathionate(1-) [extracellular space]. Resistance-Nodulation-Cell Division (RND) TCDB:2.A.60.1.2, no gene assigned. PMID 11076394, 11076396, 14579113.
- Bicarbonate [cytosol] + Reduced glutathione [cytosol] + prostaglandin-f2beta [extracellular space] ⇌ Bicarbonate [extracellular space] + glutathionate(1-) [extracellular space] + prostaglandin-f2beta [cytosol]. Resistance-Nodulation-Cell Division (RND) TCDB:2.A.60.1.2, no gene assigned. PMID 11076394, 11076396, 14579113.
- prostaglandin-f2beta [extracellular space] ⇌ prostaglandin-f2beta [cytosol]. Organic anion transporter 5 Utilized transport, no gene assigned. PMID 11023036, 12739169, 12856180, 12883891, 1554704, 18021224, 4553030, 793184, 8725559, 8781017.
- Bicarbonate [cytosol] + Reduced glutathione [cytosol] + prostaglandin-g2 [extracellular space] ⇌ Bicarbonate [extracellular space] + glutathionate(1-) [extracellular space] + prostaglandin-g2 [cytosol]. Resistance-Nodulation-Cell Division (RND) TCDB:2.A.60.1.2, no gene assigned. PMID 11076394, 11076396, 14579113.
- prostaglandin-g2 [extracellular space] ⇌ prostaglandin-g2 [cytosol]. Organic anion transporter 5 Utilized transport, no gene assigned. PMID 11023036, 12739169, 12856180, 12883891, 1554704, 18021224, 4553030, 793184, 8725559, 8781017.
- Bicarbonate [cytosol] + Reduced glutathione [cytosol] + prostaglandin H2(1-) [extracellular space] ⇌ Bicarbonate [extracellular space] + glutathionate(1-) [extracellular space] + prostaglandin H2(1-) [cytosol]. Resistance-Nodulation-Cell Division (RND) TCDB:2.A.60.1.2, no gene assigned. PMID 11076394, 11076396, 14579113.
- Bicarbonate [cytosol] + Reduced glutathione [cytosol] + prostaglandin I2(1-) [extracellular space] ⇌ Bicarbonate [extracellular space] + glutathionate(1-) [extracellular space] + prostaglandin I2(1-) [cytosol]. Resistance-Nodulation-Cell Division (RND) TCDB:2.A.60.1.2, no gene assigned. PMID 11076394, 11076396, 14579113.
- Bicarbonate [cytosol] + 17beta-estradiol 3-glucosiduronic acid [extracellular space] ⇌ Bicarbonate [extracellular space] + 17beta-estradiol 3-glucosiduronic acid [cytosol]. estradiol glucuronide transport via bicarbonate countertransport, encoded by (SLCO1B3) or (SLCO4A1) or (SLCO1B1) or (SLCO1A2) or (SLCO1C1). PMID 12507753, 9007731, 9334206.
- H2O [cytosol] + ATP(4-) [cytosol] + 17beta-estradiol 3-glucosiduronic acid [cytosol] → ADP [cytosol] + proton [cytosol] + hydrogenphosphate [cytosol] + 17beta-estradiol 3-glucosiduronic acid [extracellular space]. 17-beta-D-glucuronide transport (ATP-dependent), encoded by ABCC4. PMID 11447229, 12637526, 12835412.
- Bicarbonate [cytosol] + estrone 3-sulfate(1-) [extracellular space] ⇌ Bicarbonate [extracellular space] + estrone 3-sulfate(1-) [cytosol]. estrone 3-sulfate transport via bicarbonate countertransport, encoded by (SLCO2B1) or (SLCO1B1) or (SLCO1C1) or (SLCO1A2) or (SLCO3A1) or (SLCO4A1) or (SLCO1B3). PMID 12507753, 9007731, 9334206.
- estrone 3-sulfate(1-) [extracellular space] ⇌ estrone 3-sulfate(1-) [cytosol]. Organic anion transporter 5 Utilized transport, no gene assigned. PMID 11023036, 12739169, 12856180, 12883891, 1554704, 18021224, 4553030, 793184, 8725559, 8781017.
- Bicarbonate [extracellular space] + Chloride [cytosol] ⇌ Bicarbonate [cytosol] + Chloride [extracellular space]. bicarbonate transport (Cl-/HCO3- exchange), encoded by (SLC4A2) or (SLC4A9) or (SLC4A1) or (SLC4A3) or (SLC4A3). PMID 11302728, 12027221, 14722772.
- Chloride [extracellular space] + 2 Formate [cytosol] → Chloride [cytosol] + 2 formate [extracellular space]. chloride transport via formate countertransport, encoded by SLC26A4. PMID 12759755.
- 2 Sodium [extracellular space] + Glycine [extracellular space] + Chloride [extracellular space] ⇌ 2 Sodium [cytosol] + Glycine [cytosol] + Chloride [cytosol]. glycine reversible transport via sodium and chloride symport (2:1:1), encoded by (SLC6A9) or (SLC6A9). PMID 12719981.
- ammonium [extracellular space] + Chloride [extracellular space] ⇌ Ammonium [cytosol] + Chloride [cytosol]. K+-Cl- cotransporter (NH4+), encoded by (SLC12A4) or (SLC12A7) or (SLC12A6). PMID 10187864, 10347194, 10600773, 121106695, 12657561, 8663127.
- potassium [extracellular space] + Chloride [extracellular space] ⇌ potassium [cytosol] + Chloride [cytosol]. K+-Cl- cotransport, encoded by (SLC12A7) or (SLC12A5) or (SLC12A6) or (SLC12A4). PMID 10187864, 10347194, 10600773, 121106695, 12657561, 12739168, 8663127.
- proton [cytosol] + Bicarbonate [extracellular space] + Sodium [extracellular space] + Chloride [cytosol] ⇌ proton [extracellular space] + Bicarbonate [cytosol] + Sodium [cytosol] + Chloride [extracellular space]. bicarbonate transport (HCl/NaHCO3 exchange), encoded by (SLC4A8) or (SLC4A10). PMID 14722772.
- Bicarbonate [cytosol] + 2 Chloride [extracellular space] → Bicarbonate [extracellular space] + 2 Chloride [cytosol]. chloride transport via bicarbonate countertransport (2:1), encoded by (SLC26A6) or (SLC26A6) or (SLC26A6). PMID 12759755.
- Sodium [extracellular space] + ammonium [extracellular space] + 2 Chloride [extracellular space] ⇌ Ammonium [cytosol] + Sodium [cytosol] + 2 Chloride [cytosol]. Na+-K+-Cl- cotransport (NH4+), encoded by (SLC12A1) or (SLC12A2). PMID 10617769, 12657561, 12739168, 7629105, 8640224.
- Sodium [extracellular space] + potassium [extracellular space] + 2 Chloride [extracellular space] ⇌ Sodium [cytosol] + potassium [cytosol] + 2 Chloride [cytosol]. Na+-K+-Cl- cotransport, encoded by (SLC12A1) or (SLC12A2). PMID 10617769, 12657561, 12739168, 7629105, 8640224.
- Chloride [cytosol] + 2 sulfate [extracellular space] → Chloride [extracellular space] + 2 sulfate [cytosol]. sulfate transport via chloride countertransport (2:1), encoded by (SLC26A6) or (SLC26A6) or (SLC26A6). PMID 12759755.
- Chloride [extracellular space] + 2 iodide [cytosol] → Chloride [cytosol] + 2 iodide [extracellular space]. chloride transport via iodide countertransport, encoded by SLC26A4. PMID 12759755.
- Chloride [extracellular space] ⇌ Chloride [cytosol]. Major Facilitator(MFS) TCDB:2.A.1.14.6, encoded by SLC7A9. PMID 12811560.
- 3 Sodium [extracellular space] + Glycine [extracellular space] + Chloride [extracellular space] ⇌ 3 Sodium [cytosol] + Glycine [cytosol] + Chloride [cytosol]. glycine reversible transport via sodium and chloride symport (3:1:1), encoded by SLC6A5. PMID 12719981.
- D-alanine [extracellular space] + Glycine [cytosol] ⇌ D-alanine [cytosol] + Glycine [extracellular space]. D-alanine/glycine reversible exchange, encoded by (SLC7A10) and (SLC3A2). PMID 10734121, 10863037, 14770310.
- D-alanine [extracellular space] + L-glutamine [cytosol] ⇌ D-alanine [cytosol] + L-glutamine [extracellular space]. L-alanine/glutamine reversible exchange, encoded by (SLC7A10) and (SLC3A2). PMID 10734121, 10863037, 14770310.
- proton [extracellular space] + D-alanine [extracellular space] ⇌ proton [cytosol] + D-alanine [cytosol]. D-alanine transport via proton symport, encoded by SLC36A1. PMID 11390972, 11959859.
- D-alanine [cytosol] → D-alanine [extracellular space]. exit of D-alanine from the enterocytes, no gene assigned. no specific transporter for exit of D-alanine could be found, so diffusion mechanism is assumed.
- L-alanine [extracellular space] + L-glutamine [cytosol] ⇌ L-alanine [cytosol] + L-glutamine [extracellular space]. L-alanine/glutamine reversible exchange, encoded by (SLC3A2) and (SLC7A10). PMID 10734121, 10863037, 14770310.
- L-alanine [extracellular space] + Glycine [cytosol] ⇌ L-alanine [cytosol] + Glycine [extracellular space]. L-alanine/glycine reversible exchange, encoded by (SLC7A10) and (SLC3A2). PMID 10734121, 10863037, 14770310.
- proton [extracellular space] + L-alanine [extracellular space] ⇌ proton [cytosol] + L-alanine [cytosol]. L-alanine reversible transport via proton symport, encoded by SLC36A1. PMID 11390972, 11959859.
- proton [cytosol] + 2 Sodium [extracellular space] + L-alanine [extracellular space] ⇌ proton [extracellular space] + 2 Sodium [cytosol] + L-alanine [cytosol]. Alanine transport (Na, H coupled), encoded by (SLC38A5) or (SLC38A3). PMID 10823827, 12845534. SAB based om PMID 10823827
- Sodium [extracellular space] + L-alanine [cytosol] + L-asparagine [extracellular space] → Sodium [cytosol] + L-alanine [extracellular space] + L-asparagine [cytosol]. L-alanine/L-asparagine Na-dependent exchange (Asn-L in), encoded by SLC1A5. PMID 14530974. SAB  see Kanai and Hediger 2004 (2003), PMID 14530974
- Sodium [extracellular space] + L-alanine [extracellular space] + L-asparagine [cytosol] → Sodium [cytosol] + L-alanine [cytosol] + L-asparagine [extracellular space]. L-alanine/L-asparagine Na-dependent exchange (Ala-L in), encoded by SLC1A5. PMID 14530974. SAB  see Kanai and Hediger 2004 (2003), PMID 14530974
- Sodium [extracellular space] + L-alanine [cytosol] + L-cysteine [extracellular space] → Sodium [cytosol] + L-alanine [extracellular space] + L-cysteine [cytosol]. L-alanine/L-cysteine Na-dependent exchange (Cys-L in), encoded by (SLC1A4) or (SLC1A5). PMID 14530974. SAB  see Kanai and Hediger 2004 (2003), PMID 14530974
- Sodium [extracellular space] + L-alanine [extracellular space] + L-cysteine [cytosol] → Sodium [cytosol] + L-alanine [cytosol] + L-cysteine [extracellular space]. L-alanine/L-cysteine Na-dependent exchange (Ala-L in), encoded by (SLC1A4) or (SLC1A5). PMID 14530974. SAB  see Kanai and Hediger 2004 (2003), PMID 14530974
- Sodium [extracellular space] + L-alanine [cytosol] + L-glutamine [extracellular space] → Sodium [cytosol] + L-alanine [extracellular space] + L-glutamine [cytosol]. L-alanine/L-glutamine Na-dependent exchange (Gln-L in), encoded by SLC1A5. PMID 14530974. SAB  see Kanai and Hediger 2004 (2003), PMID 14530974
- Sodium [extracellular space] + L-alanine [extracellular space] + L-glutamine [cytosol] → Sodium [cytosol] + L-alanine [cytosol] + L-glutamine [extracellular space]. L-alanine/L-glutamine Na-dependent exchange (Ala-L in), encoded by SLC1A5. PMID 14530974. SAB  see Kanai and Hediger 2004 (2003), PMID 14530974
- Sodium [extracellular space] + L-alanine [cytosol] + L-serine [extracellular space] → Sodium [cytosol] + L-alanine [extracellular space] + L-serine [cytosol]. L-alanine/L-serine Na-dependent exchange (Ser-L in), encoded by (SLC1A4) or (SLC1A5). PMID 14530974. SAB  see Kanai and Hediger 2004 (2003), PMID 14530974